De Novo Triacylglycerol Biosynthesis TG(22:0/i-18:0/18:0) (PW163233)

Organism: Bos taurus
Category: Metabolic
Propagated by homology from PW037562

Summary
A triglyceride (TG, triacylglycerol, TAG, or triacylglyceride) is an ester derived from glycerol and three fatty acids. Triglycerides are the main constituents of body fat in humans and other animals, as well as vegetable fat. They are also present in the blood to enable the bidirectional transference of adipose fat and blood glucose from the liver, and are a major component of human skin oils. (Wikipedia) De novo biosynthesis of triglycerides is also known as the phosphatidic acid pathway, and it is mainly associated with the liver and adipose tissue. All membrane-localized enzymes are coloured dark green in the image. First, dihydroxyacetone phosphate (or glycerone phosphate) from glycolysis is used by the cytosolic enzyme glycerol-3-phosphate dehydrogenase [NAD(+)] to synthesize sn-glycerol 3-phosphate. Second, the mitochondrial outer membrane enzyme glycerol-3-phosphate acyltransferase esterifies an acyl-group to the sn-1 position of sn-glycerol 3-phosphate to form 1-acyl-sn-glycerol 3-phosphate (lysophosphatidic acid or LPA). The next three steps are localized to the endoplasmic reticulum membrane. The enzyme 1-acyl-sn-glycerol-3-phosphate acyltransferase converts LPA into phosphatidic acid (1,2-diacyl-sn-glycerol 3-phosphate) by esterifying an acyl-group to the sn-2 position of the glycerol backbone. Next, magnesium-dependent phosphatidate phosphatase catalyzes the conversion of phosphatidic acid into diacylglycerol. Last, the enzyme diacylglycerol O-acyltransferase synthesizes triacylglycerol from diacylglycerol and a fatty acyl-CoA.

Reactions among these elements
1. Dihydroxyacetone phosphate + NADH => Glycerol 3-phosphate + NAD; catalysed by Glycerol-3-phosphate dehydrogenase [NAD(+)], cytoplasmic (GPD1)
2. Docosanoyl-CoA + Glycerol 3-phosphate => Coenzyme A + LysoPA(22:0/0:0); catalysed by Glycerol-3-phosphate acyltransferase (GNPAT)
3. LysoPA(22:0/0:0) + Isooctadecanoyl-CoA => Coenzyme A + PA(22:0/i-18:0); catalysed by 1-Acyl-sn-glycerol-3-phosphate acyltransferase (AGPAT1)
4. PA(22:0/i-18:0) + Water => DG(22:0/i-18:0/0:0) + Phosphate; catalysed by Phosphatidate phosphatase
5. DG(22:0/i-18:0/0:0) + Stearoyl-CoA => TG(22:0/i-18:0/18:0) + Coenzyme A; catalysed by Diacylglycerol O-acyltransferase

Proteins
Glycerol-3-phosphate dehydrogenase [NAD(+)], cytoplasmic (GPD1, Q5EA88)

Metabolites
Coenzyme A; DG(22:0/i-18:0/0:0); Dihydroxyacetone phosphate; Docosanoyl-CoA; Glycerol 3-phosphate; Hydrogen Ion; Isooctadecanoyl-CoA; LysoPA(22:0/0:0); NAD; NADH; PA(22:0/i-18:0); Phosphate; Stearoyl-CoA; TG(22:0/i-18:0/18:0); Water